Path2Models BMID000000142448: C5-Branched dibasic acid metabolism
Organism: Mycobacterium tuberculosis (strain ATCC 35801 / TMC 107 / Erdman)
5 reactions and 10 genes.
The model assigns no subsystems; reactions are grouped by the KEGG pathway of their KEGG reaction, so a group may be only a fragment of its pathway. Arrows are two-way because the pipeline did not curate directions.

- H2O + citraconate(2-) <-> D-erythro-3-methylmalate(2-) in the intracellular. R03898 (EC 4.2.1.35), encoded by ERDMAN_3273 or ERDMAN_3274.
- NADH(2-) + CO(2) + 2-oxobutanoate <-> D-erythro-3-methylmalate(2-) + NAD(+) in the intracellular. (2R,3S)-3-methylmalate:NAD+ oxidoreductase (EC 1.1.1.85, 1.1.1.n5), encoded by ERDMAN_3282.
- H2O + citraconate(2-) <-> D-citramalate(2-) in the intracellular. (R)-2-Methylmalate hydro-lyase (EC 4.2.1.35), encoded by ERDMAN_3273 or ERDMAN_3274.
- H(+) + 2 pyruvate <-> CO(2) + 2-acetyllactate in the intracellular. pyruvate:pyruvate acetaldehydetransferase (decarboxylating) (EC 2.2.1.6, 4.1.3.18), encoded by ERDMAN_2010 or ERDMAN_3291 or ERDMAN_3292 or ERDMAN_3811 or ERDMAN_3851.
- CoA + itaconate(2-) + ATP <-> itaconyl-CoA(5-) + ADP + phosphate in the intracellular. Itaconate:CoA ligase (ADP-forming) (EC 6.2.1.5), encoded by ERDMAN_1053 or ERDMAN_1054.